One subsystem of KBase model GCF_000219605.1, a genome-scale metabolic model of Stutzerimonas stutzeri: 3 reactions and 5 genes.
The model file names no subsystems; reactions are grouped by the subsystem or pathway that their identifiers have in BiGG, VMH, KEGG or MetaCyc, so a group may be only a fragment of its pathway.

- H2O [cytosol] -> H2O [extracellular space]. H2Ot5, no gene assigned.
- L-Glutamate [extracellular space] + H+ [extracellular space] <-> L-Glutamate [cytosol] + H+ [cytosol]. GLUt2, encoded by PSTAB_RS14655.
- L-Lysine [cytosol] + H+ [extracellular space] <-> L-Lysine [extracellular space] + H+ [cytosol]. L-lysine transport out via proton antiport reversible, encoded by PSTAB_RS15760 and PSTAB_RS14725 and PSTAB_RS03895 and PSTAB_RS08420.

Genes: PSTAB_RS14655, PSTAB_RS15760, PSTAB_RS14725, PSTAB_RS03895, PSTAB_RS08420

Subsystem: Transport, Vacuolar